De Novo Triacylglycerol Biosynthesis TG(14:1(9Z)/15:0/18:3(6Z,9Z,12Z)) (SMP0073122, PW074138)

Organism: Bos taurus
Category: Metabolic

Reactions
1. NADH + Dihydroxyacetone phosphate + Hydrogen Ion => NAD + Glycerol 3-phosphate; catalyst: Glycerol-3-phosphate dehydrogenase [NAD(+)], cytoplasmic (GPD1)
2. Myristoleoyl-CoA + Glycerol 3-phosphate => Coenzyme A + LPA(14:1(9Z)/0:0); catalyst: Dihydroxyacetone phosphate acyltransferase (GNPAT)
3. Transport: LPA(14:1(9Z)/0:0) [Mitochondrial Outer Membrane] => LPA(14:1(9Z)/0:0) [Endoplasmic Reticulum Membrane]
4. Pentadecanoyl-CoA + LPA(14:1(9Z)/0:0) => Coenzyme A + PA(14:1(9Z)/15:0); catalyst: 1-acyl-sn-glycerol-3-phosphate acyltransferase alpha (AGPAT1)
5. Water + PA(14:1(9Z)/15:0) => DG(14:1(9Z)/15:0/0:0) + Phosphate; catalyst: Lipin 1 (LPIN1)
6. gamma-Linolenoyl-CoA + DG(14:1(9Z)/15:0/0:0) => Coenzyme A + TG(14:1(9Z)/15:0/18:3(6Z,9Z,12Z)); catalyst: Diacylglycerol O-acyltransferase 1 (DGAT1)

Linked pathways
Glycolysis via Dihydroxyacetone phosphate

Proteins
Glycerol-3-phosphate dehydrogenase [NAD(+)], cytoplasmic (GPD1, Q5EA88); Dihydroxyacetone phosphate acyltransferase (GNPAT, A4IF87); Lipin 1 (LPIN1, E1BPE8); Diacylglycerol O-acyltransferase 1 (DGAT1, Q8MK44); 1-acyl-sn-glycerol-3-phosphate acyltransferase alpha (AGPAT1, Q95JH2)

Metabolites
Coenzyme A; DG(14:1(9Z)/15:0/0:0); Dihydroxyacetone phosphate; Glycerol 3-phosphate; Hydrogen Ion; LPA(14:1(9Z)/0:0); Myristoleoyl-CoA; NAD; NADH; PA(14:1(9Z)/15:0); Pentadecanoyl-CoA; Phosphate; TG(14:1(9Z)/15:0/18:3(6Z,9Z,12Z)); Water; gamma-Linolenoyl-CoA

Summary
A triglyceride (TG, triacylglycerol, TAG, or triacylglyceride) is an ester derived from glycerol and three fatty acids. Triglycerides are the main constituents of body fat in humans and other animals, as well as vegetable fat. They are also present in the blood to enable the bidirectional transference of adipose fat and blood glucose from the liver, and are a major component of human skin oils (Wikipedia). De novo biosynthesis of triglycerides is also known as the phosphatidic acid pathway, and it is mainly associated with the liver and adipose tissue. All membrane-localized enzymes are coloured dark green in the image. First, dihydroxyacetone phosphate (or glycerone phosphate) from glycolysis is used by the cytosolic enzyme glycerol-3-phosphate dehydrogenase [NAD(+)] to synthesize sn-glycerol 3-phosphate. Second, the mitochondrial outer membrane enzyme glycerol-3-phosphate acyltransferase esterifies an acyl-group to the sn-1 position of sn-glycerol 3-phosphate to form 1-acyl-sn-glycerol 3-phosphate (lysophosphatidic acid or LPA). The next three steps are localized to the endoplasmic reticulum membrane. The enzyme 1-acyl-sn-glycerol-3-phosphate acyltransferase converts LPA into phosphatidic acid (1,2-diacyl-sn-glycerol 3-phosphate) by esterifying an acyl-group to the sn-2 position of the glycerol backbone. Next, magnesium-dependent phosphatidate phosphatase catalyzes the conversion of phosphatidic acid into diacylglycerol. Last, the enzyme diacylglycerol O-acyltransferase synthesizes triacylglycerol from diacylglycerol and a fatty acyl-CoA.